P1_D11 (Mvgnu/glyclact): Transport, Inner Membrane (part 1 of 3)
Organism: an organism or community that the file does not name
374 reactions and 304 genes.
The model file names no subsystems; reactions are grouped by the subsystem or pathway that their identifiers have in BiGG, VMH, KEGG or MetaCyc, so a group may be only a fragment of its pathway.

1. 1,2 diacylglycerol transport via flipping (periplasm to cytoplasm, n-C14:0)
   1,2-Diacyl-sn-glycerol (ditetradecanoyl, n-C14:0) [periplasm] => 1,2-Diacyl-sn-glycerol (ditetradecanoyl, n-C14:0) [cytosol]

2. 1,2 diacylglycerol transport via flipping (periplasm to cytoplasm, n-C16:0)
   1,2-Diacyl-sn-glycerol (dihexadecanoyl, n-C16:0) [periplasm] => 1,2-Diacyl-sn-glycerol (dihexadecanoyl, n-C16:0) [cytosol]

3. 1,2 diacylglycerol transport via flipping (periplasm to cytoplasm, n-C18:0)
   1,2-Diacyl-sn-glycerol (dioctadecanoyl, n-C18:0) [periplasm] => 1,2-Diacyl-sn-glycerol (dioctadecanoyl, n-C18:0) [cytosol]

4. 1,2 diacylglycerol transport via flipping (periplasm to cytoplasm, n-C18:1)
   1,2-Diacyl-sn-glycerol (dioctadec-11-enoyl, n-C18:1) [periplasm] => 1,2-Diacyl-sn-glycerol (dioctadec-11-enoyl, n-C18:1) [cytosol]

5. (R)-Propane-1,2-diol facilitated transport (periplasm)
   (R)-Propane-1,2-diol [periplasm] <=> (R)-Propane-1,2-diol [cytosol]

6. 1,4-alpha-D-glucan transport via ABC system (periplasm)
   1,4-alpha-D-glucan [periplasm] + ATP [cytosol] + H2O [cytosol] => 1,4-alpha-D-glucan [cytosol] + ADP [cytosol] + H+ [cytosol] + Phosphate [cytosol]
   Genes: IFHBDIEI_01418 and IFHBDIEI_01419 and IFHBDIEI_01420 and IFHBDIEI_01421

7. 2,3-diaminopropionate transport in via proton symport
   2,3-diaminopropionate [periplasm] + H+ [periplasm] => 2,3-diaminopropionate [cytosol] + H+ [cytosol]

8. 2 5 diketo D gluconate transport via proton symport  reversible  periplasm
   2,5-diketo-D-gluconate [periplasm] + H+ [periplasm] => 2,5-diketo-D-gluconate [cytosol] + H+ [cytosol]

9. 2-Acyl-sn-glycero-3-phosphatidate (n-C12:0) transporter via facilitated diffusion (periplasm)
   2-dodecanoyl-sn-glycerol 3-phosphate [periplasm] => 2-dodecanoyl-sn-glycerol 3-phosphate [cytosol]
   Genes: IFHBDIEI_03957

10. 2-Acyl-sn-glycero-3-phosphatidate (n-C14:1) transporter via facilitated diffusion (periplasm)
   2-tetradec-7-enoyl-sn-glycerol 3-phosphate [periplasm] => 2-tetradec-7-enoyl-sn-glycerol 3-phosphate [cytosol]
   Genes: IFHBDIEI_03957

11. 2-Acyl-sn-glycero-3-phosphatidate (n-C16:1) transporter via facilitated diffusion (periplasm)
   2-hexadec-9-enoyl-sn-glycerol 3-phosphate [periplasm] => 2-hexadec-9-enoyl-sn-glycerol 3-phosphate [cytosol]
   Genes: IFHBDIEI_03957

12. 2-Acyl-sn-glycero-3-phosphoethanolamine (n-C12:0) transporter via facilitated diffusion (periplasm)
   2-Acyl-sn-glycero-3-phosphoethanolamine (n-C12:0) [periplasm] => 2-Acyl-sn-glycero-3-phosphoethanolamine (n-C12:0) [cytosol]
   Genes: IFHBDIEI_03957

13. 2-Acyl-sn-glycero-3-phosphoethanolamine (n-C14:0) transporter via facilitated diffusion (periplasm)
   2-Acyl-sn-glycero-3-phosphoethanolamine (n-C14:0) [periplasm] => 2-Acyl-sn-glycero-3-phosphoethanolamine (n-C14:0) [cytosol]
   Genes: IFHBDIEI_03957

14. 2-Acyl-sn-glycero-3-phosphoethanolamine (n-C14:1) transporter via facilitated diffusion (periplasm)
   2-Acyl-sn-glycero-3-phosphoethanolamine (n-C14:1) [periplasm] => 2-Acyl-sn-glycero-3-phosphoethanolamine (n-C14:1) [cytosol]
   Genes: IFHBDIEI_03957

15. 2-Acyl-sn-glycero-3-phosphoethanolamine (n-C16:0) transporter via facilitated diffusion (periplasm)
   2-Acyl-sn-glycero-3-phosphoethanolamine (n-C16:0) [periplasm] => 2-Acyl-sn-glycero-3-phosphoethanolamine (n-C16:0) [cytosol]
   Genes: IFHBDIEI_03957

16. 2-Acyl-sn-glycero-3-phosphoethanolamine (n-C16:1) transporter via facilitated diffusion (periplasm)
   2-Acyl-sn-glycero-3-phosphoethanolamine (n-C16:1) [periplasm] => 2-Acyl-sn-glycero-3-phosphoethanolamine (n-C16:1) [cytosol]
   Genes: IFHBDIEI_03957

17. 2-Acyl-sn-glycero-3-phosphoethanolamine (n-C18:0) transporter via facilitated diffusion (periplasm)
   2-Acyl-sn-glycero-3-phosphoethanolamine (n-C18:0) [periplasm] => 2-Acyl-sn-glycero-3-phosphoethanolamine (n-C18:0) [cytosol]
   Genes: IFHBDIEI_03957

18. 2-Acyl-sn-glycero-3-phosphoethanolamine (n-C18:1) transporter via facilitated diffusion (periplasm)
   2-Acyl-sn-glycero-3-phosphoethanolamine (n-C18:1) [periplasm] => 2-Acyl-sn-glycero-3-phosphoethanolamine (n-C18:1) [cytosol]
   Genes: IFHBDIEI_03957

19. 2-Acyl-sn-glycero-3-phosphoglycerol (n-C12:0) transporter via facilitated diffusion (periplasm)
   2-Acyl-sn-glycero-3-phosphoglycerol (n-C12:0) [periplasm] => 2-Acyl-sn-glycero-3-phosphoglycerol (n-C12:0) [cytosol]
   Genes: IFHBDIEI_03957

20. 2-Acyl-sn-glycero-3-phosphoglycerol (n-C14:0) transporter via facilitated diffusion (periplasm)
   2-Acyl-sn-glycero-3-phosphoglycerol (n-C14:0) [periplasm] => 2-Acyl-sn-glycero-3-phosphoglycerol (n-C14:0) [cytosol]
   Genes: IFHBDIEI_03957

21. 2-Acyl-sn-glycero-3-phosphoglycerol (n-C14:1) transporter via facilitated diffusion (periplasm)
   2-Acyl-sn-glycero-3-phosphoglycerol (n-C14:1) [periplasm] => 2-Acyl-sn-glycero-3-phosphoglycerol (n-C14:1) [cytosol]
   Genes: IFHBDIEI_03957

22. 2-Acyl-sn-glycero-3-phosphoglycerol (n-C16:0) transporter via facilitated diffusion (periplasm)
   2-Acyl-sn-glycero-3-phosphoglycerol (n-C16:0) [periplasm] => 2-Acyl-sn-glycero-3-phosphoglycerol (n-C16:0) [cytosol]
   Genes: IFHBDIEI_03957

23. 2-Acyl-sn-glycero-3-phosphoglycerol (n-C16:1) transporter via facilitated diffusion (periplasm)
   2-Acyl-sn-glycero-3-phosphoglycerol (n-C16:1) [periplasm] => 2-Acyl-sn-glycero-3-phosphoglycerol (n-C16:1) [cytosol]
   Genes: IFHBDIEI_03957

24. 2-Acyl-sn-glycero-3-phosphoglycerol (n-C18:0) transporter via facilitated diffusion (periplasm)
   2-Acyl-sn-glycero-3-phosphoglycerol (n-C18:0) [periplasm] => 2-Acyl-sn-glycero-3-phosphoglycerol (n-C18:0) [cytosol]
   Genes: IFHBDIEI_03957

25. 2-Acyl-sn-glycero-3-phosphoglycerol (n-C18:1) transporter via facilitated diffusion (periplasm)
   2-Acyl-sn-glycero-3-phosphoglycerol (n-C18:1) [periplasm] => 2-Acyl-sn-glycero-3-phosphoglycerol (n-C18:1) [cytosol]
   Genes: IFHBDIEI_03957

26. 2 ketogluconate transporter
   2-Dehydro-D-gluconate [periplasm] + H+ [periplasm] => 2-Dehydro-D-gluconate [cytosol] + H+ [cytosol]
   Genes: IFHBDIEI_03301

27. 2-oxobutanoate transport out via proton symport (periplasm)
   2-Oxobutanoate [periplasm] + H+ [periplasm] => 2-Oxobutanoate [cytosol] + H+ [cytosol]

28. D Glycerate 2 phosphate phosphate antiporter periplasm
   D-Glycerate 2-phosphate [periplasm] + Phosphate [cytosol] => D-Glycerate 2-phosphate [cytosol] + Phosphate [periplasm]

29. 3 Phospho D glycerate phosphate antiporter periplasm
   3-Phospho-D-glycerate [periplasm] + Phosphate [cytosol] => 3-Phospho-D-glycerate [cytosol] + Phosphate [periplasm]

30. 3,4DHBZ1t LPAREN pp RPAREN
   3,4-Dihydroxybenzoate [periplasm] + H+ [periplasm] => 3,4-Dihydroxybenzoate [cytosol] + H+ [cytosol]
   Genes: IFHBDIEI_00214

31. P-aminobenzoyl glutamate:H+ symporter
   4-aminobenzoyl-glutamate [periplasm] + H+ [periplasm] => 4-aminobenzoyl-glutamate [cytosol] + H+ [cytosol]
   Genes: IFHBDIEI_02285

32. 4 hydroxyphenylacetate transport in via proton symport periplasm
   4-Hydroxyphenylacetate [periplasm] + H+ [periplasm] => 4-Hydroxyphenylacetate [cytosol] + H+ [cytosol]

33. 4-hydroxy-L-threonine transport
   4-Hydroxy-L-threonine [periplasm] + H+ [periplasm] => 4-Hydroxy-L-threonine [cytosol] + H+ [cytosol]

34. 4 Oxopentanoate transport via Na symport
   4 Oxopentanoate [periplasm] + Sodium [periplasm] => 4 Oxopentanoate [cytosol] + Sodium [cytosol]
   Genes: IFHBDIEI_02305

35. 5-Dehydro-D-gluconate transport via proton symport, reversible (periplasm)
   5-Dehydro-D-gluconate [periplasm] + H+ [periplasm] => 5-Dehydro-D-gluconate [cytosol] + H+ [cytosol]

36. 5-Methylthio-D-ribose transport via proton symport (periplasm)
   5-Methylthio-D-ribose [periplasm] + H+ [periplasm] => 5-Methylthio-D-ribose [cytosol] + H+ [cytosol]

37. 6 Hydroxy Nicotinic acid transport via proton symport  periplasm
   6-Hydroxynicotinate [periplasm] + H+ [periplasm] => 6-Hydroxynicotinate [cytosol] + H+ [cytosol]
   Genes: IFHBDIEI_02129

38. Acetoacetate transport via proton symport  (periplasm)
   Acetoacetate [periplasm] + H+ [periplasm] => Acetoacetate [cytosol] + H+ [cytosol]

39. Acetaldehyde reversible transport (periplasm)
   Acetaldehyde [periplasm] <=> Acetaldehyde [cytosol]
   Genes: none (spontaneous)

40. N-acetylneuraminate proton symport (periplasm)
   N-Acetylneuraminate [periplasm] + H+ [periplasm] => N-Acetylneuraminate [cytosol] + H+ [cytosol]
   Genes: IFHBDIEI_03320

41. Cisaconitate transport periplasm
   Cis-Aconitate [periplasm] => Cis-Aconitate [cytosol]
   Genes: IFHBDIEI_02460 and IFHBDIEI_02461 and IFHBDIEI_02462

42. O-Acetyl-L-serine export via facilitated transport
   O-Acetyl-L-serine [cytosol] => O-Acetyl-L-serine [periplasm]
   Genes: IFHBDIEI_01746 or IFHBDIEI_02500 or IFHBDIEI_03292

43. Acetate reversible transport via proton symport (periplasm)
   Acetate [periplasm] + H+ [periplasm] => Acetate [cytosol] + H+ [cytosol]
   Genes: IFHBDIEI_04129

44. Na+/Acetate symport (periplasm)
   Acetate [periplasm] + Sodium [periplasm] => Acetate [cytosol] + Sodium [cytosol]
   Genes: IFHBDIEI_02306

45. Adenine transport via proton symport (reversible) (periplasm)
   Adenine [periplasm] + H+ [periplasm] => Adenine [cytosol] + H+ [cytosol]
   Genes: IFHBDIEI_03163 or IFHBDIEI_03274 or IFHBDIEI_04149

46. Adenosine transport in via proton symport (periplasm)
   Adenosine [periplasm] + H+ [periplasm] => Adenosine [cytosol] + H+ [cytosol]
   Genes: IFHBDIEI_01333 or IFHBDIEI_02521

47. AEP transport via ABC system periplasm
   2-Aminoethylphosphonate [periplasm] + ATP [cytosol] + H2O [cytosol] => 2-Aminoethylphosphonate [cytosol] + ADP [cytosol] + H+ [cytosol] + Phosphate [cytosol]
   Genes: IFHBDIEI_03172 or (IFHBDIEI_02349 and IFHBDIEI_02777) or (IFHBDIEI_00272 and IFHBDIEI_00273 and IFHBDIEI_00690)

48. Quorum signal AI-2 exporter
   (2R,4S)-2-methyl-2,3,3,4-tetrahydroxytetrahydrofuran [cytosol] => (2R,4S)-2-methyl-2,3,3,4-tetrahydroxytetrahydrofuran [periplasm]
   Genes: IFHBDIEI_01859

49. 2-oxoglutarate reversible transport via symport (periplasm)
   2-Oxoglutarate [periplasm] + H+ [periplasm] => 2-Oxoglutarate [cytosol] + H+ [cytosol]
   Genes: IFHBDIEI_04402

50. D-alanyl-D-alanine (DalaDala) transport via ABC system (periplasm)
   D-Alanyl-D-alanine [periplasm] + ATP [cytosol] + H2O [cytosol] => ADP [cytosol] + D-Alanyl-D-alanine [cytosol] + H+ [cytosol] + Phosphate [cytosol]
   Genes: (IFHBDIEI_00072 and IFHBDIEI_00319 and IFHBDIEI_00320 and IFHBDIEI_04291) or (IFHBDIEI_00318 and IFHBDIEI_00319 and IFHBDIEI_00320 and IFHBDIEI_04292) or (IFHBDIEI_00319 and IFHBDIEI_00320 and IFHBDIEI_04288 and IFHBDIEI_04292) or (IFHBDIEI_00318 and IFHBDIEI_00319 and IFHBDIEI_00320 and IFHBDIEI_04288 and IFHBDIEI_04292) or (IFHBDIEI_03235 and IFHBDIEI_03236 and IFHBDIEI_03237 and IFHBDIEI_03238 and IFHBDIEI_03239)

51. Allantoin transport in via proton symport (periplasm)
   Allantoin [periplasm] + H+ [periplasm] => Allantoin [cytosol] + H+ [cytosol]
   Genes: IFHBDIEI_01239

52. D-allose transport via ABC system (periplasm)
   D-Allose [periplasm] + ATP [cytosol] + H2O [cytosol] => ADP [cytosol] + D-Allose [cytosol] + H+ [cytosol] + Phosphate [cytosol]
   Genes: IFHBDIEI_00302 and IFHBDIEI_03975

53. L-asparagine reversible transport via proton symport (periplasm)
   L-Asparagine [periplasm] + H+ [periplasm] => L-Asparagine [cytosol] + H+ [cytosol]
   Genes: IFHBDIEI_02798

54. Arsenite efflux via ATP hydrolysis (periplasm), EC 3.6.3.16
   Arsenite [cytosol] + ATP [cytosol] + H2O [cytosol] => ADP [cytosol] + Arsenite [periplasm] + H+ [cytosol] + Phosphate [cytosol]
   Genes: IFHBDIEI_00168

55. Arsenate reversible transport via symport (periplasm)
   Arsenate [periplasm] + H+ [periplasm] => Arsenate [cytosol] + H+ [cytosol]
   Genes: IFHBDIEI_01677

56. L-aspartate transport via ABC system (periplasm), EC 3.6.3.21
   L-Aspartate [periplasm] + ATP [cytosol] + H2O [cytosol] => ADP [cytosol] + L-Aspartate [cytosol] + H+ [cytosol] + Phosphate [cytosol]
   Genes: (IFHBDIEI_00952 and IFHBDIEI_00954 and IFHBDIEI_00955 and IFHBDIEI_00956) or (IFHBDIEI_04212 and IFHBDIEI_04213 and IFHBDIEI_04214 and IFHBDIEI_04215)

57. Aspartate transport via proton symport (2 H) (periplasm)
   L-Aspartate [periplasm] + 2 H+ [periplasm] => L-Aspartate [cytosol] + 2 H+ [cytosol]
   Genes: IFHBDIEI_03499

58. L-asparate transport via proton symport (3 H) (periplasm)
   L-Aspartate [periplasm] + 3 H+ [periplasm] => L-Aspartate [cytosol] + 3 H+ [cytosol]
   Genes: IFHBDIEI_02240

59. L-aspartate transport in via proton symport (periplasm)
   L-Aspartate [periplasm] + H+ [periplasm] => L-Aspartate [cytosol] + H+ [cytosol]
   Genes: IFHBDIEI_01380 or IFHBDIEI_02303

60. Beta-alanine transport in via proton symport (periplasm)
   Beta-Alanine [periplasm] + H+ [periplasm] => Beta-Alanine [cytosol] + H+ [cytosol]
   Genes: IFHBDIEI_02056 or IFHBDIEI_03859

61. Bicarbonate transport via ABC system (periplasm)
   ATP [cytosol] + H2O [cytosol] + Bicarbonate [periplasm] => ADP [cytosol] + H+ [cytosol] + Bicarbonate [cytosol] + Phosphate [cytosol]
   Genes: IFHBDIEI_00560 and IFHBDIEI_00561

62. Biotin transport via proton symport (periplasm)
   Biotin [periplasm] + H+ [periplasm] => Biotin [cytosol] + H+ [cytosol]

63. Butanol transport via proton symport (periplasm)
   Butanol [periplasm] + H+ [periplasm] => Butanol [cytosol] + H+ [cytosol]

64. Butanesulfonate transport via ABC system (periplasm)
   ATP [cytosol] + Butanesulfonate [periplasm] + H2O [cytosol] => ADP [cytosol] + Butanesulfonate [cytosol] + H+ [cytosol] + Phosphate [cytosol]
   Genes: IFHBDIEI_01295 or IFHBDIEI_01296 or IFHBDIEI_01524 or (IFHBDIEI_01524 and IFHBDIEI_01526) or (IFHBDIEI_01524 and IFHBDIEI_01527) or (IFHBDIEI_01526 and IFHBDIEI_01527) or (IFHBDIEI_01524 and IFHBDIEI_01526 and IFHBDIEI_01527) or (IFHBDIEI_01742 and IFHBDIEI_01743 and IFHBDIEI_01744)

65. Butyrate transport via proton symport, reversible (periplasm)
   Butyrate (n-C4:0) [periplasm] + H+ [periplasm] => Butyrate (n-C4:0) [cytosol] + H+ [cytosol]

66. Benzyl alcohol transport in via proton symport (periplasm)
   Benzyl alcohol [periplasm] + H+ [periplasm] => Benzyl alcohol [cytosol] + H+ [cytosol]

67. Benzaldehyde transport in via proton symport (periplasm)
   Benzaldehyde [periplasm] + H+ [periplasm] => Benzaldehyde [cytosol] + H+ [cytosol]

68. Benzoate transport in via proton symport  2H
   Benzoate [periplasm] + 2 H+ [periplasm] => Benzoate [cytosol] + 2 H+ [cytosol]

69. Calcium transport via ABC system (periplasm), EC 3.6.3.8
   ATP [cytosol] + Calcium [periplasm] + H2O [cytosol] => ADP [cytosol] + Calcium [cytosol] + H+ [cytosol] + Phosphate [cytosol]
   Genes: IFHBDIEI_02148

70. Cadmium (Cd+2) transport out via proton antiport (periplasm)
   Cadmium [cytosol] + H+ [periplasm] + Potassium [periplasm] => Cadmium [periplasm] + H+ [cytosol] + Potassium [cytosol]
   Genes: IFHBDIEI_01409

71. L-Cysteinylglycine (Cys-Gly) transport via ABC system (periplasm)
   ATP [cytosol] + Cys Gly [periplasm] + H2O [cytosol] => ADP [cytosol] + Cys Gly [cytosol] + H+ [cytosol] + Phosphate [cytosol]
   Genes: (IFHBDIEI_00072 and IFHBDIEI_00319 and IFHBDIEI_00320 and IFHBDIEI_04291) or (IFHBDIEI_03235 and IFHBDIEI_03236 and IFHBDIEI_03237 and IFHBDIEI_03238 and IFHBDIEI_03239)

72. Chloramphenicol transport via diffusion  periplasm to cytosol
   Chloramphenicol [periplasm] => Chloramphenicol [cytosol]

73. CO2 transporter via diffusion (periplasm)
   CO2 [periplasm] <=> CO2 [cytosol]
   Genes: none (spontaneous)

74. Cobalt transport out via proton antiporter (periplasm)
   Co2+ [cytosol] + H+ [periplasm] + Potassium [periplasm] => Co2+ [periplasm] + H+ [cytosol] + Potassium [cytosol]
   Genes: IFHBDIEI_01409

75. Creatine transport via proton symport  reversible  periplasm
   Creatine cytosol [periplasm] + H+ [periplasm] => Creatine cytosol [cytosol] + H+ [cytosol]
   Genes: IFHBDIEI_01346

76. L-carnitine transport via ABC system (periplasm)
   ATP [cytosol] + L-Carnitine [periplasm] + H2O [cytosol] => ADP [cytosol] + L-Carnitine [cytosol] + H+ [cytosol] + Phosphate [cytosol]
   Genes: (IFHBDIEI_00248 and IFHBDIEI_00249 and IFHBDIEI_00250) or (IFHBDIEI_00248 and IFHBDIEI_00250 and IFHBDIEI_00251) or (IFHBDIEI_04389 and IFHBDIEI_04390 and IFHBDIEI_04391)

77. L-carnitine outward transport (H+ antiport)
   L-Carnitine [periplasm] + H+ [periplasm] => L-Carnitine [cytosol] + H+ [cytosol]
   Genes: IFHBDIEI_01864 or IFHBDIEI_04128

78. Carnitine/butyrobetaine antiporter (periplasm)
   L-Carnitine [periplasm] + Gamma-butyrobetaine [cytosol] => L-Carnitine [cytosol] + Gamma-butyrobetaine [periplasm]

79. Chromate transport via ABC system (periplasm)
   ATP [cytosol] + Chromate [periplasm] + H2O [cytosol] => ADP [cytosol] + Chromate [cytosol] + H+ [cytosol] + Phosphate [cytosol]
   Genes: IFHBDIEI_02780 or (IFHBDIEI_00273 and IFHBDIEI_02348)

80. Cytosine transport in via proton symport (periplasm)
   Cytosine [periplasm] + H+ [periplasm] => Cytosine [cytosol] + H+ [cytosol]
   Genes: IFHBDIEI_03199

81. Crotonobetaine transport via ABC system (periplasm)
   ATP [cytosol] + Crotonobetaine [periplasm] + H2O [cytosol] => ADP [cytosol] + Crotonobetaine [cytosol] + H+ [cytosol] + Phosphate [cytosol]
   Genes: IFHBDIEI_04389 and IFHBDIEI_04390 and IFHBDIEI_04391

82. Cronobetaine outward transport (H+ antiport)
   Crotonobetaine [periplasm] + H+ [periplasm] <=> Crotonobetaine [cytosol] + H+ [cytosol]
   Genes: IFHBDIEI_01864 or IFHBDIEI_04128

83. Cyanate transport via proton symport  periplasm
   Hydrogen cyanide [periplasm] + H+ [periplasm] => Hydrogen cyanide [cytosol] + H+ [cytosol]
   Genes: IFHBDIEI_01660 or IFHBDIEI_02097

84. Cyanate transport via proton symport (periplasm)
   Cyanate [periplasm] + H+ [periplasm] => Cyanate [cytosol] + H+ [cytosol]
   Genes: IFHBDIEI_01184

85. D-cysteine uptake via ABC system (periplasm)
   ATP [cytosol] + D-Cysteine [periplasm] + H2O [cytosol] => ADP [cytosol] + D-Cysteine [cytosol] + H+ [cytosol] + Phosphate [cytosol]

86. Cytidine transport in via proton symport (periplasm)
   Cytidine [periplasm] + H+ [periplasm] => Cytidine [cytosol] + H+ [cytosol]
   Genes: IFHBDIEI_01333 or IFHBDIEI_02521

87. Deoxyadenosine transport in via proton symport (periplasm)
   Deoxyadenosine [periplasm] + H+ [periplasm] => Deoxyadenosine [cytosol] + H+ [cytosol]
   Genes: IFHBDIEI_01333 or IFHBDIEI_02521

88. D-alanine transport in via proton symport (periplasm)
   D-Alanine [periplasm] + H+ [periplasm] => D-Alanine [cytosol] + H+ [cytosol]
   Genes: IFHBDIEI_03859

89. M-diaminopimelic acid ABC transport (periplasm)
   Meso-2,6-Diaminoheptanedioate [periplasm] + ATP [cytosol] + H2O [cytosol] => Meso-2,6-Diaminoheptanedioate [cytosol] + ADP [cytosol] + H+ [cytosol] + Phosphate [cytosol]
   Genes: IFHBDIEI_03093

90. Deoxycytidine transport in via proton symport (periplasm)
   Deoxycytidine [periplasm] + H+ [periplasm] => Deoxycytidine [cytosol] + H+ [cytosol]
   Genes: IFHBDIEI_01333 or IFHBDIEI_02521

91. 2-dehydro-3-deoxy-D-gluconate transport via proton symport, reversible (periplasm)
   2-Dehydro-3-deoxy-D-gluconate [periplasm] + H+ [periplasm] => 2-Dehydro-3-deoxy-D-gluconate [cytosol] + H+ [cytosol]
   Genes: IFHBDIEI_00059

92. Deoxyguanosine transport in via proton symport (periplasm)
   Deoxyguanosine [periplasm] + H+ [periplasm] => Deoxyguanosine [cytosol] + H+ [cytosol]
   Genes: IFHBDIEI_01333

93. Dihydroxyacetone transport via facilitated diffusion (periplasm)
   Dihydroxyacetone [periplasm] <=> Dihydroxyacetone [cytosol]

94. Deoxyinosine transport in via proton symport (periplasm)
   Deoxyinosine [periplasm] + H+ [periplasm] => Deoxyinosine [cytosol] + H+ [cytosol]
   Genes: IFHBDIEI_01333

95. Deoxy D ribose transport via proton symport periplasm
   Deoxyribose [periplasm] + H+ [periplasm] => Deoxyribose [cytosol] + H+ [cytosol]
   Genes: IFHBDIEI_04103

96. D-serine transport in via proton symport (periplasm)
   H+ [periplasm] + D-Serine [periplasm] => H+ [cytosol] + D-Serine [cytosol]
   Genes: IFHBDIEI_03859

97. Deoxyuridine transport in via proton symport (periplasm)
   Deoxyuridine [periplasm] + H+ [periplasm] => Deoxyuridine [cytosol] + H+ [cytosol]
   Genes: IFHBDIEI_01333 or IFHBDIEI_02521

98. 1-deoxy-d-xyluose transport
   1-deoxy-D-xylulose [periplasm] + H+ [periplasm] => 1-deoxy-D-xylulose [cytosol] + H+ [cytosol]

99. D-lactate transport via proton symport (periplasm)
   H+ [periplasm] + D-Lactate [periplasm] <=> H+ [cytosol] + D-Lactate [cytosol]
   Genes: IFHBDIEI_01183

100. Ethanolamine transport in via proton symport
   Ethanolamine [periplasm] + H+ [periplasm] => Ethanolamine [cytosol] + H+ [cytosol]
   Genes: IFHBDIEI_01155

101. Ethanesulfonate transport via ABC system (periplasm)
   ATP [cytosol] + Ethanesulfonate [periplasm] + H2O [cytosol] => ADP [cytosol] + Ethanesulfonate [cytosol] + H+ [cytosol] + Phosphate [cytosol]
   Genes: IFHBDIEI_01295 or IFHBDIEI_01296 or IFHBDIEI_01524 or (IFHBDIEI_01524 and IFHBDIEI_01526) or (IFHBDIEI_01524 and IFHBDIEI_01527) or (IFHBDIEI_01526 and IFHBDIEI_01527) or (IFHBDIEI_01524 and IFHBDIEI_01526 and IFHBDIEI_01527)

102. Ethanol reversible transport via diffusion (periplasm)
   Ethanol [periplasm] <=> Ethanol [cytosol]
   Genes: none (spontaneous)

103. Fructose-6-phosphate transport via phosphate antiport (periplasm)
   D-Fructose 6-phosphate [periplasm] + 2 Phosphate [cytosol] => D-Fructose 6-phosphate [cytosol] + 2 Phosphate [periplasm]
   Genes: IFHBDIEI_04015

104. Fatty-acid--CoA ligase (isobutanoate transport via vectoral Co-A coupling)
   ATP [cytosol] + CoA [cytosol] + H+ [periplasm] + Isobutyrate [periplasm] => AMP [cytosol] + H+ [cytosol] + Isobutyryl-CoA [cytosol] + Diphosphate [cytosol]

105. Fatty-acid--CoA ligase (isovalerate transport via vectoral Co-A coupling)
   3-Methylbutanoic acid [periplasm] + ATP [cytosol] + CoA [cytosol] + H+ [periplasm] => AMP [cytosol] + H+ [cytosol] + Isovaleryl-CoA [cytosol] + Diphosphate [cytosol]

106. Fatty-acid--CoA ligase (pentanoate / valerate transport via vectoral Co-A coupling)
   ATP [cytosol] + CoA [cytosol] + H+ [periplasm] + Pentanoate [periplasm] => AMP [cytosol] + H+ [cytosol] + Diphosphate [cytosol] + Pentanoyl-CoA [cytosol]

107. FAD transporter, periplasm
   FAD [cytosol] => FAD [periplasm]
   Genes: IFHBDIEI_03158

108. Formaldehyde transport via diffusion (periplasm)
   Formaldehyde [periplasm] <=> Formaldehyde [cytosol]
   Genes: none (spontaneous)

109. Iron (III) transport via ABC system (GTP) (periplasm)
   Iron (Fe3+) [periplasm] + GTP [cytosol] + H2O [cytosol] => Iron (Fe3+) [cytosol] + GDP [cytosol] + H+ [cytosol] + Phosphate [cytosol]
   Genes: IFHBDIEI_02730

110. Enterochelin transport2 via ABC system periplasm
   ATP [cytosol] + Enterochelin [cytosol] + H2O [cytosol] => ADP [cytosol] + Enterochelin [periplasm] + H+ [cytosol] + Phosphate [cytosol]
   Genes: IFHBDIEI_02399

111. Enterochelin transport (secretion)
   Enterochelin [cytosol] + H+ [periplasm] => Enterochelin [periplasm] + H+ [cytosol]
   Genes: IFHBDIEI_02185

112. FMN transporter, periplasm
   FMN C17H19N4O9P [cytosol] => FMN C17H19N4O9P [periplasm]
   Genes: IFHBDIEI_03158

113. Formamide transport
   Formamide [cytosol] <=> Formamide [periplasm]

114. Fructoselysine transport via proton symport (periplasm)
   Fructoselysine [periplasm] + H+ [periplasm] => Fructoselysine [cytosol] + H+ [cytosol]

115. D-fructuronate transport via proton symport, reversible (periplasm)
   D-Fructuronate [periplasm] + H+ [periplasm] => D-Fructuronate [cytosol] + H+ [cytosol]
   Genes: IFHBDIEI_02409

116. L-fucose transport via proton symport (periplasm)
   L-Fucose [periplasm] + H+ [periplasm] => L-Fucose [cytosol] + H+ [cytosol]

117. Fumarate transport via proton symport (2 H) (periplasm)
   Fumarate [periplasm] + 2 H+ [periplasm] => Fumarate [cytosol] + 2 H+ [cytosol]
   Genes: IFHBDIEI_03499

118. Succinate:fumarate antiporter (periplasm)
   Fumarate [periplasm] + Succinate [cytosol] <=> Fumarate [cytosol] + Succinate [periplasm]
   Genes: IFHBDIEI_02240

119. Succinate transport via proton symport (2 H) (periplasm)
   2 H+ [periplasm] + Succinate [periplasm] => 2 H+ [cytosol] + Succinate [cytosol]
   Genes: IFHBDIEI_03499 or IFHBDIEI_04129

120. Tartrate/succinate antiporter (periplasm)
   Succinate [cytosol] + L-tartrate [periplasm] <=> Succinate [periplasm] + L-tartrate [cytosol]
   Genes: IFHBDIEI_01353

121. Succintate transport via proton symport (3 H) (periplasm)
   3 H+ [periplasm] + Succinate [periplasm] => 3 H+ [cytosol] + Succinate [cytosol]
   Genes: IFHBDIEI_02240

122. Fumarate transport via proton symport (3 H) (periplasm)
   Fumarate [periplasm] + 3 H+ [periplasm] => Fumarate [cytosol] + 3 H+ [cytosol]
   Genes: IFHBDIEI_02240

123. Sn-glycerol-3-phosphocholine transport via ABC system (periplasm)
   ATP [cytosol] + Sn-Glycero-3-phosphocholine [periplasm] + H2O [cytosol] => ADP [cytosol] + Sn-Glycero-3-phosphocholine [cytosol] + H+ [cytosol] + Phosphate [cytosol]
   Genes: IFHBDIEI_01828 and IFHBDIEI_01829 and IFHBDIEI_01830 and IFHBDIEI_01831

124. Sn-glycerol-3-phosphoethanolamine transport via ABC system (periplasm)
   ATP [cytosol] + Sn-Glycero-3-phosphoethanolamine [periplasm] + H2O [cytosol] => ADP [cytosol] + Sn-Glycero-3-phosphoethanolamine [cytosol] + H+ [cytosol] + Phosphate [cytosol]
   Genes: IFHBDIEI_01828 and IFHBDIEI_01829 and IFHBDIEI_01830 and IFHBDIEI_01831

125. Sn-glycerol-3-phosphoglycerol transport via ABC system (periplasm)
   ATP [cytosol] + Glycerophosphoglycerol [periplasm] + H2O [cytosol] => ADP [cytosol] + Glycerophosphoglycerol [cytosol] + H+ [cytosol] + Phosphate [cytosol]
   Genes: IFHBDIEI_01828 and IFHBDIEI_01829 and IFHBDIEI_01830 and IFHBDIEI_01831

126. Sn-glycerol-3-phosphoethanolamine transport via ABC system (periplasm)
   ATP [cytosol] + Sn-Glycero-3-phospho-1-inositol [periplasm] + H2O [cytosol] => ADP [cytosol] + Sn-Glycero-3-phospho-1-inositol [cytosol] + H+ [cytosol] + Phosphate [cytosol]
   Genes: IFHBDIEI_01828 and IFHBDIEI_01829 and IFHBDIEI_01830 and IFHBDIEI_01831

127. Sn-glycerol-3-phosphoserine transport via ABC system (periplasm)
   ATP [cytosol] + Glycerophosphoserine [periplasm] + H2O [cytosol] => ADP [cytosol] + Glycerophosphoserine [cytosol] + H+ [cytosol] + Phosphate [cytosol]
   Genes: IFHBDIEI_01828 and IFHBDIEI_01829 and IFHBDIEI_01830 and IFHBDIEI_01831

128. Glucose-6-phosphate transport via phosphate antiport (periplasm)
   D-Glucose 6-phosphate [periplasm] + 2 Phosphate [cytosol] => D-Glucose 6-phosphate [cytosol] + 2 Phosphate [periplasm]
   Genes: IFHBDIEI_04015

129. L-galactonate transport via proton symport (periplasm)
   L-Galactonate [periplasm] + H+ [periplasm] => L-Galactonate [cytosol] + H+ [cytosol]
   Genes: IFHBDIEI_01915

130. D-galactonate transport via proton symport (periplasm)
   D-Galactonate [periplasm] + H+ [periplasm] => D-Galactonate [cytosol] + H+ [cytosol]

131. D-galactarte transport via proton symport, reversible (periplasm)
   D-Galactarate [periplasm] + H+ [periplasm] => D-Galactarate [cytosol] + H+ [cytosol]
   Genes: IFHBDIEI_00421 or IFHBDIEI_01901 or IFHBDIEI_03743

132. D-galacturonate transport via proton symport, reversible (periplasm)
   D-Galacturonate [periplasm] + H+ [periplasm] => D-Galacturonate [cytosol] + H+ [cytosol]
   Genes: IFHBDIEI_00611 or IFHBDIEI_00695 or (IFHBDIEI_00673 and IFHBDIEI_00674 and IFHBDIEI_00675)

133. D-galactose transport via ABC system (periplasm), EC 3.6.3.17
   ATP [cytosol] + D-Galactose [periplasm] + H2O [cytosol] => ADP [cytosol] + D-Galactose [cytosol] + H+ [cytosol] + Phosphate [cytosol]
   Genes: (IFHBDIEI_00408 and IFHBDIEI_00409) or (IFHBDIEI_02544 and IFHBDIEI_02546) or (IFHBDIEI_00407 and IFHBDIEI_00408 and IFHBDIEI_00410) or (IFHBDIEI_02544 and IFHBDIEI_02545 and IFHBDIEI_02546) or (IFHBDIEI_00407 and IFHBDIEI_00408 and IFHBDIEI_00409 and IFHBDIEI_00410)

134. D-galactose transport in via proton symport (periplasm)
   D-Galactose [periplasm] + H+ [periplasm] => D-Galactose [cytosol] + H+ [cytosol]
   Genes: IFHBDIEI_04442

135. D-Glucosamine 6-phosphate transport via phosphate antiport (periplasm)
   D-Glucosamine 6-phosphate [periplasm] + 2 Phosphate [cytosol] => D-Glucosamine 6-phosphate [cytosol] + 2 Phosphate [periplasm]
   Genes: IFHBDIEI_04015

136. D-gluconate transport via proton symport, reversible (periplasm)
   D-Gluconate [periplasm] + H+ [periplasm] => D-Gluconate [cytosol] + H+ [cytosol]
   Genes: IFHBDIEI_00982 or IFHBDIEI_01819 or IFHBDIEI_02409 or IFHBDIEI_02638